Folate Metabolism in an organism or community that the file does not name
Subsystem of The modle of strain K12 (y1zh2/the-GEM-of-Kosakonia), a genome-scale metabolic model of an organism or community that the file does not name. It holds 8 reactions and 12 genes.
The model file names no subsystems; reactions are grouped by the subsystem or pathway that their identifiers have in BiGG, VMH, KEGG or MetaCyc, so a group may be only a fragment of its pathway.

1. Glycolaldehyde dehydrogenase (GCALDD), EC 1.2.1.21
   Glycolaldehyde + H2O + NAD+ → Glycolate + 2 H+ + NADH  (cytosol)
   Genes: orf01953 or orf02174

2. Aminomethyltransferase (FOMETRi), EC 2.1.2.10
   5-Formyltetrahydrofolate + H+ → H2O + 5,10-Methenyltetrahydrofolate  (cytosol)
   Genes: orf00712

3. Methenyltetrahydrofolate cyclohydrolase (MTHFC), EC 1.5.1.15, 3.5.4.9
   H2O + 5,10-Methenyltetrahydrofolate ⇌ 10-Formyltetrahydrofolate + H+  (cytosol)
   Genes: orf03190

4. Formyltetrahydrofolate deformylase (FTHFD), EC 3.5.1.10
   10-Formyltetrahydrofolate + H2O → Formate + H+ + 5,6,7,8-Tetrahydrofolate  (cytosol)
   Genes: orf02048

5. Glycine Cleavage System (GLYCL), EC 1.4.4.2, 1.8.1.4, 2.1.2.10
   Glycine + NAD+ + 5,6,7,8-Tetrahydrofolate → CO2 + 5,10-Methylenetetrahydrofolate + NADH + Ammonium  (cytosol)
   Genes: orf02775 or (orf00720 and orf02775 and orf03564) or (orf00718 and orf00719 and orf00720 and orf03564)

6. Methylenetetrahydrofolate dehydrogenase (NADP) (MTHFD), EC 1.5.1.5
   5,10-Methylenetetrahydrofolate + NADP+ ⇌ 5,10-Methenyltetrahydrofolate + NADPH  (cytosol)
   Genes: orf03190

7. Tetrahydrofolate aminomethyltransferase (THFAT), EC 2.1.2.10
   H2O + 5,10-Methenyltetrahydrofolate → 5-Formyltetrahydrofolate + H+  (cytosol)
   Genes: orf01109

8. 5,10-methylenetetrahydrofolate reductase (NADH) (MTHFR2), EC 1.5.1.20
   2 H+ + 5,10-Methylenetetrahydrofolate + NADH → 5-Methyltetrahydrofolate + NAD+  (cytosol)
   Genes: orf04184